One subsystem of AGORA2 Cutibacterium acnes HL050PA1, a genome-scale metabolic model of Cutibacterium acnes HL050PA1, version 2.01: 10 reactions and 11 genes.

- L-Glutamate 1-semialdehyde <=> 5-Amino-4-oxopentanoate in the cytosol. glutamate-1-semialdehyde aminotransferase (EC 5.4.3.8), encoded by HMPREF9598_RS01210.
- 2 5-Amino-4-oxopentanoate => 2 H2O + H+ + Porphobilinogen in the cytosol. Porphobilinogen Synthase (EC 4.2.1.24), encoded by HMPREF9598_RS01205.
- H2O + 4 Porphobilinogen => Hydroxymethylbilane + 4 Ammonium in the cytosol. Hydroxymethylbilane Synthase (EC 2.5.1.61, 4.3.1.8), encoded by HMPREF9598_RS01195.
- Hydroxymethylbilane => H2O + Uroporphyrinogen III in the cytosol. Uroporphyrinogen-Iii Synthase (EC 4.2.1.75), encoded by HMPREF9598_RS01200 or HMPREF9598_RS01120.
- 4 H+ + Uroporphyrinogen III => 4 CO2 + Coproporphyrinogen III in the cytosol. Uroporphyrinogen Decarboxylase (Uroporphyrinogen Iii) (EC 4.1.1.37), encoded by HMPREF9598_RS01185.
- Coproporphyrinogen III + 2 H+ + O2 => 2 CO2 + 2 H2O + Protoporphyrinogen IX in the cytosol. Coproporphyrinogen Oxidase (O2 Required) (EC 1.3.3.3), encoded by HMPREF9598_RS06345.
- 3 O2 + 2 Protoporphyrinogen IX => 6 H2O + 2 Protoporphyrin in the cytosol. protoporphyrin hydrolase (EC 1.3.3.4), encoded by HMPREF9598_RS01190 or HMPREF9598_RS08430.
- Fe2+ + Protoporphyrin => 2 H+ + Protoheme in the cytosol. Ferrochelatase, Cytosol, encoded by HMPREF9598_RS01175.
- Farnesyl diphosphate + H2O + Protoheme => Heme O + Diphosphate in the cytosol. Heme O synthase (EC 2.5.1.-), encoded by HMPREF9598_RS10205.
- UroporphyrinogenI + 4 H+ => 4 CO2 + Coproporphyrinogen I in the cytosol. uroporphyrinogen decarboxylase (uroporphyrinogen I) (EC 4.1.1.37), encoded by HMPREF9598_RS01185.

Genes: HMPREF9598_RS06345, HMPREF9598_RS01175, HMPREF9598_RS01210, HMPREF9598_RS10205, HMPREF9598_RS01195, HMPREF9598_RS01205, HMPREF9598_RS01190, HMPREF9598_RS08430, HMPREF9598_RS01200, HMPREF9598_RS01120, HMPREF9598_RS01185

Subsystem: Heme synthesis